Glycerophospholipid metabolism in Limosilactobacillus reuteri
Subsystem of Lactobacillus reuteri strain KLR2006 (Tjmoutinho/Lactobacillus), a genome-scale metabolic model of Limosilactobacillus reuteri. It holds 9 reactions and 6 genes.
The model file names no subsystems; reactions are grouped by the subsystem or pathway that their identifiers have in BiGG, VMH, KEGG or MetaCyc, so a group may be only a fragment of its pathway.

reaction | equation | compartment | EC | gene rule | PMID
rxn00758_c: sn-Glycero-3-phosphocholine glycerophosphohydrolase | H2O + Glycerophosphocholine → H+ + Glycerol-3-phosphate + Choline | cytosol | 3.1.4.2, 3.1.4.46 | 1598_._306_._peg_._124 | -
rxn00612_c: sn-Glycerol-3-phosphate:NADP+ 2-oxidoreductase | NADP + Glycerol-3-phosphate ⇌ NADPH + H+ + Glycerone-phosphate | cytosol | 1.1.1.94 | 1598_._306_._peg_._1499 or 1598_._306_._peg_._1499 | -
rxn00611_c: sn-Glycerol-3-phosphate:NAD+ 2-oxidoreductase | NAD + Glycerol-3-phosphate ⇌ NADH + H+ + Glycerone-phosphate | cytosol | 1.1.1.8, 1.1.1.94 | 1598_._306_._peg_._1499 or 1598_._306_._peg_._1499 | -
rxn05919_c: Acyl-CoA:glycerone-phosphate O-acyltransferase | Glycerone-phosphate + Acyl-CoA ⇌ CoA + Acylglycerone phosphate | cytosol | 2.3.1.42 | 1598_._306_._peg_._85 | -
rxn01073_c: sn-Glycero-3-phosphoethanolamine glycerophosphohydrolase | H2O + Glycerophosphoethanolamine ⇌ H+ + Glycerol-3-phosphate + Aminoethanol | cytosol | 3.1.4.2, 3.1.4.46 | 1598_._306_._peg_._124 | -
rxn00621_c: CTP:sn-glycerol-3-phosphate cytidylyltransferase | CTP + Glycerol-3-phosphate → PPi + CDPglycerol | cytosol | 2.7.7.39 | - | -
rxn00539_c: ethanolamine ammonia-lyase (acetaldehyde-forming) | Aminoethanol ⇌ NH3 + Acetaldehyde | cytosol | 4.3.1.7 | 1598_._306_._peg_._346 | -
rxn00751_c: ATP:choline phosphotransferase | ATP + Choline ⇌ ADP + H+ + Phosphocholine | cytosol | 2.7.1.32 | 1598_._306_._peg_._1781 | -
rxn01479_c: CTP:ethanolamine-phosphate cytidylyltransferase | CTP + Phosphoethanolamine ⇌ PPi + CDPethanolamine | cytosol | 2.7.7.14 | 1598_._306_._peg_._505 | -

Genes: 1598_._306_._peg_._346, 1598_._306_._peg_._1499, 1598_._306_._peg_._124, 1598_._306_._peg_._505, 1598_._306_._peg_._1781, 1598_._306_._peg_._85